One subsystem of allOutput (diCenzo-GC/Rhizobium_review_article), a genome-scale metabolic model of an organism or community that the file does not name: 24 reactions and 23 genes.
The model file names no subsystems; reactions are grouped by the subsystem or pathway that their identifiers have in BiGG, VMH, KEGG or MetaCyc, so a group may be only a fragment of its pathway.

reaction | equation | compartment | EC | gene rule | PMID
Carbamoyl phosphate synthase | H2O + 2 ATP + L-Glutamine + H2CO3 => 2 ADP + Phosphate + L-Glutamate + H+ + Carbamoylphosphate | cytosol | 6.3.5.5 | smc01569 and smc01215 | -
Aspartate carbamoyltransferase | L-Aspartate + Carbamoylphosphate => Phosphate + 2 H+ + N-Carbamoyl-L-aspartate | cytosol | 2.1.3.2 | smc01360 and smc01361 | -
Dihydroorotase | H2O + S-Dihydroorotate <=> H+ + N-Carbamoyl-L-aspartate | cytosol | 3.5.2.3 | smc02166 | -
Dihydroorotate dehydrogenase | O2 + S-Dihydroorotate => H2O2 + Orotate | cytosol | 1.3.3.1, 1.3.98.1 | smc02245 | -
Orotate phosphoribosyltransferase | PRPP + Orotate => PPi + Orotidylic acid | cytosol | 2.4.2.10 | smc02165 | -
Orotidine 51-phosphate decarboxylase | H+ + Orotidylic acid => CO2 + UMP | cytosol | 4.1.1.23 | smc00412 | -
Uridylate kinase: UMP | ATP + UMP <=> ADP + UDP | cytosol | 2.7.4.14, 2.7.4.22, 2.7.4.4 | smc02099 | -
UMP:pyrophosphate phosphoribosyltransferase | PPi + UMP <=> Uracil + PRPP | cytosol | 2.4.2.9 | smc04121 | -
5 6-Dihydrouracil oxidoreductase | NADP + Hydrouracil <=> NADPH + H+ + Uracil | cytosol | 1.3.1.2 | smc01814 and smc01815 | -
Nucleoside diphosphate kinase: UDP | ATP + UDP <=> ADP + UTP | cytosol | 2.7.4.6 | smc00595 | -
CTP synthetase | H2O + ATP + L-Glutamine + UTP => ADP + Phosphate + L-Glutamate + CTP + 2 H+ | cytosol | 6.3.4.2 | smc01025 | -
Nucleoside diphosphate kinase: CDP | ATP + CDP <=> ADP + CTP | cytosol | 2.7.4.6 | smc00595 | -
Uridylate kinase: dUMP | ATP + dUMP <=> ADP + dUDP | cytosol | 2.7.4.4, 2.7.4.9 | smc01189 | -
Nucleoside diphosphate kinase: dUDP | ATP + dUDP <=> ADP + dUTP | cytosol | 2.7.4.6 | smc00595 | -
Thymidylate synthase | 5-10-Methylenetetrahydrofolate + dUMP => dTMP + Dihydrofolate | cytosol | 2.1.1.45 | smc01444 | -
Thymidylate kinase: dTMP | ATP + dTMP <=> ADP + dTDP | cytosol | 2.7.4.12, 2.7.4.13, 2.7.4.9 | smc01189 | -
Nucleoside diphosphate kinase: dTDP | ATP + dTDP <=> ADP + TTP | cytosol | 2.7.4.6 | smc00595 | -
Cytidylate kinase - CMP | ATP + CMP <=> ADP + CDP | cytosol | 2.7.4.14, 2.7.4.25 | smc00334 | -
Ribonucleotide reductase: CDP | CDP + trdrd => H2O + dCDP + trdox | cytosol | 1.17.4.1 | smc01237 | -
Nucleoside diphosphate kinase: dCDP | ATP + dCDP <=> ADP + dCTP | cytosol | 2.7.4.6 | smc00595 | -
dCTP aminohydrolase | H2O + H+ + dCTP => NH3 + dUTP | cytosol | 3.5.4.13 | smc02218 | -
Thioredoxin reductase | NADPH + H+ + trdox => NADP + trdrd | cytosol | 1.6.4.5, 1.8.1.9 | smc01224 and smc02761 | -
5,6-Dihydrouracil amidohydrolase | H2O + Hydrouracil => H+ + 3-Ureidopropanoate | cytosol | 3.5.2.2 | smc01821 | -
3-ureidopropanoate amidohydrolase | H2O + 2 H+ + 3-Ureidopropanoate => CO2 + NH3 + beta-Alanine | cytosol | 3.5.1.6 | smc01820 | -

Subsystem: Pyrimidine metabolism